One subsystem of akk_GCF_000020225.1 (Zhangjyfree/fast-mic-manuscript), a genome-scale metabolic model of an organism or community that the file does not name: 3 reactions and 1 gene.

reaction | equation | compartment | EC | gene rule | PMID
Uridine ribohydrolase | H2O + Uridine ⇌ Uracil + D-Ribose | cytosol | 3.2.2.3 | NC_010655_1_1406 | -
Uridine ribohydrolase | H2O + Uridine ⇌ Uracil + beta-D-Ribofuranose | cytosol | 3.2.2.3 | NC_010655_1_1406 | -
Cytidine ribohydrolase | H2O + Cytidine ⇌ D-Ribose + Cytosine | cytosol | 3.2.2.3 | NC_010655_1_1406 | -

Subsystem: pyrimidine ribonucleosides salvage III